filtered-Reactions.tbl (DriesClose/Validation-PaRMMoSaHN): isopropanol biosynthesis (engineered)
Organism: an organism or community that the file does not name
3 reactions and 3 genes.

1. Acetyl-CoA:acetyl-CoA C-acetyltransferase (rxn00178_c0), EC 2.3.1.16, 2.3.1.9
   2 Acetyl-CoA ⇌ CoA + Acetoacetyl-CoA  (cytosol)
   Genes: OCPOBL_18985

2. butanoyl-CoA:acetyl-CoA C-butanoyltransferase (rxn00874_c0), EC 2.3.1.9, 2.3.1.16
   Acetyl-CoA + Butyryl-CoA ⇌ CoA + 3-Oxohexanoyl-CoA  (cytosol)
   Genes: OCPOBL_18985

3. pyruvate ferredoxin oxidoreductase (rxn05938_c0), EC 1.2.7.1
   CO2 + H+ + Acetyl-CoA + 2 Reducedferredoxin ⇌ Pyruvate + CoA + 2 Oxidizedferredoxin  (cytosol)
   Genes: OCPOBL_02565 or OCPOBL_19005

Genes: OCPOBL_18985, OCPOBL_02565, OCPOBL_19005